Inorganic Ion Transport and Metabolism in an organism or community that the file does not name
Subsystem of SRR9205621.asm1 (Gibbons-Lab/2021_microbiome_course_data), a genome-scale metabolic model of an organism or community that the file does not name. It holds 50 reactions and 36 genes.
The model file names no subsystems; reactions are grouped by the subsystem or pathway that their identifiers have in BiGG, VMH, KEGG or MetaCyc, so a group may be only a fragment of its pathway.

1. Calcium / sodium antiporter (1:1) (CAt6pp)
   Calcium [cytosol] + Sodium [periplasm] ⇌ Calcium [periplasm] + Sodium [cytosol]
   Genes: k141_46_168
   Rhea 29255, 29256; MetaNetX MNXR96460

2. Iron (II) transport via ABC system (periplasm) (FE2abcpp)
   ATP [cytosol] + Fe2+ [periplasm] + H2O [cytosol] → ADP [cytosol] + Fe2+ [cytosol] + H+ [cytosol] + Phosphate [cytosol]
   Genes: k141_58_44 or (k141_19_208 and k141_24_142)
   MetaNetX MNXR99504

3. Ferroxidase (FEROc), EC 1.16.3.1
   4 Fe2+ + 4 H+ + O2 → 4 Iron (Fe3+) + 2 H2O  (cytosol)
   Genes: k141_43_119
   Rhea 11148, 11149; KEGG R00078; MetaNetX MNXR99561

4. Iron (II) transport in via proton symport (periplasm) (FE2t2pp)
   Fe2+ [periplasm] + H+ [periplasm] → Fe2+ [cytosol] + H+ [cytosol]
   Genes: k141_35_31
   Rhea 29579, 29580; MetaNetX MNXR99501

5. Iron (+2) transport in via permease (no H+) (FE2tpp)
   Fe2+ [periplasm] → Fe2+ [cytosol]
   Genes: k141_46_169
   Rhea 28486, 28487; MetaNetX MNXR99505

6. Iron transport from ferric-dicitrate via ABC system (periplasm) (FE3DCITabcpp)
   ATP [cytosol] + Fe(III)dicitrate [periplasm] + H2O [cytosol] → ADP [cytosol] + 2 Citrate [cytosol] + Iron (Fe3+) [cytosol] + H+ [cytosol] + Phosphate [cytosol]
   Genes: k141_49_45 or (k141_19_208 and k141_19_209)
   MetaNetX MNXR99508

7. Fe-enterobactin transport via ABC system (periplasm) (FEENTERabcpp), EC 3.6.3.34
   ATP [cytosol] + Fe-enterobactin [periplasm] + H2O [cytosol] → ADP [cytosol] + Fe-enterobactin [cytosol] + H+ [cytosol] + Phosphate [cytosol]
   Genes: k141_19_208 and k141_19_209
   MetaNetX MNXR99546

8. Fe-enterobactin reduction (Fe(III)-unloading) (FEENTERR2)
   2 Fe-enterobactin + Reduced FMN → 2 Enterochelin + 2 Fe2+ + FMN C17H19N4O9P + 2 H+  (cytosol)
   MetaNetX MNXR99544

9. Enterochelin transport (secretion periplasm) (FEENTERtex)
   Enterochelin [periplasm] + H+ [periplasm] → Enterochelin [extracellular space] + H+ [cytosol]
   MetaNetX MNXR99548

10. Ferroxidase (FEROpp), EC 1.16.3.1
   4 Fe2+ + 4 H+ + O2 → 4 Iron (Fe3+) + 2 H2O  (periplasm)
   Rhea 11148, 11149; KEGG R00078; MetaNetX MNXR99561

11. Iron (III) transport via ABC system (periplasm to cytoplasm) (FE3abcpp), EC 3.6.3.30
   ATP [cytosol] + Iron (Fe3+) [periplasm] + H2O [cytosol] → ADP [cytosol] + Iron (Fe3+) [cytosol] + H+ [cytosol] + Phosphate [cytosol]
   Genes: k141_24_46 or (k141_24_46 and k141_49_45)
   Rhea 12332, 12333; MetaNetX MNXR99525

12. Mercury (Hg+2) ABC transporter (periplasm) (HG2abcpp)
   ATP [cytosol] + H2O [cytosol] + Mercury charged 2 [cytosol] → ADP [cytosol] + H+ [cytosol] + Mercury charged 2 [periplasm] + Phosphate [cytosol]
   Genes: k141_19_52 or k141_43_93
   MetaNetX MNXR100623

13. Magnesium (+2) transport in via diffusion (MG2tpp)
   Magnesium [periplasm] → Magnesium [cytosol]
   Genes: k141_49_205
   Rhea 29827, 29828; MetaNetX MNXR101507

14. Magnesium (Mg+2) ABC transporter (ubtake, periplasm) (MG2uabcpp), EC 3.6.3.2
   ATP [cytosol] + H2O [cytosol] + Magnesium [periplasm] → ADP [cytosol] + H+ [cytosol] + Magnesium [cytosol] + Phosphate [cytosol]
   Genes: k141_33_20 or k141_46_12
   Rhea 10260, 10261; MetaNetX MNXR101505

15. Nitrious oxide transport (diffusion) (N2Otpp)
   Nitrous oxide [periplasm] ⇌ Nitrous oxide [cytosol]
   Genes: none (spontaneous)
   MetaNetX MNXR101797

16. Sodium proton antiporter (H:NA is 2) (periplasm) (NAt3_2pp)
   2 H+ [periplasm] + Sodium [cytosol] → 2 H+ [cytosol] + Sodium [periplasm]
   Genes: k141_46_46
   Rhea 29251, 29252; MetaNetX MNXR101915

17. Sodium transport out via proton antiport (cytoplasm to periplasm) (NAt3pp)
   H+ [periplasm] + Sodium [cytosol] → H+ [cytosol] + Sodium [periplasm]
   Genes: k141_15_19 or k141_46_83
   Rhea 29419, 29420; MetaNetX MNXR101803

18. Ammonia reversible transport (periplasm) (NH4tpp)
   Ammonium [periplasm] ⇌ Ammonium [cytosol]
   Genes: none (spontaneous)
   Rhea 28747, 28748; MetaNetX MNXR101950

19. O2 transport via diffusion (periplasm) (O2tpp)
   O2 [periplasm] ⇌ O2 [cytosol]
   Genes: none (spontaneous)
   MetaNetX MNXR102090

20. Salmochelin S4 Fe III transport via ABC system periplasm (SALCHS4FEabcpp)
   ATP [cytosol] + H2O [cytosol] + Salmochelin-S4-Fe-III [periplasm] → ADP [cytosol] + H+ [cytosol] + Phosphate [cytosol] + Salmochelin-S4-Fe-III [cytosol]
   Genes: k141_19_208 and k141_19_209
   MetaNetX MNXR104256

21. Salmochelin S4 Fe III reduction Fe III unloading (SALCHS4FER2)
   Reduced FMN + 2 Salmochelin-S4-Fe-III → 2 Fe2+ + FMN C17H19N4O9P + 4 H+ + 2 Salmochelin-S4  (cytosol)
   MetaNetX MNXR104254

22. Salmochelin S4 transport secretion periplasm (SALCHS4tex)
   H+ [periplasm] + Salmochelin-S4 [periplasm] → H+ [cytosol] + Salmochelin-S4 [extracellular space]
   MetaNetX MNXR104261

23. Sulfate transport in via proton symport (periplasm to cytoplasm) (SO4t2pp)
   H+ [periplasm] + Sulfate [periplasm] → H+ [cytosol] + Sulfate [cytosol]
   Genes: k141_15_6
   Rhea 28574, 28575; MetaNetX MNXR104466

24. Sulfate transport via ABC system (periplasm) (SULabcpp), EC 3.6.3.25
   ATP [cytosol] + H2O [cytosol] + Sulfate [periplasm] → ADP [cytosol] + H+ [cytosol] + Phosphate [cytosol] + Sulfate [cytosol]
   Genes: k141_38_202 or k141_41_29
   Rhea 10192, 10193; MetaNetX MNXR104655

25. Thiosulfate transport via ABC system (periplasm) (TSULabcpp), EC 3.6.3.25
   ATP [cytosol] + H2O [cytosol] + Thiosulfate [periplasm] → ADP [cytosol] + H+ [cytosol] + Phosphate [cytosol] + Thiosulfate [cytosol]
   Genes: k141_38_202 or k141_41_29
   Rhea 29871, 29872; MetaNetX MNXR104964

26. Cadmium (Cd+2) ABC transporter (periplasm) (CD2abcpp), EC 3.6.3.3, 3.6.3.46
   ATP [cytosol] + Cadmium [cytosol] + H2O [cytosol] → ADP [cytosol] + Cadmium [periplasm] + H+ [cytosol] + Phosphate [cytosol]
   Genes: k141_19_52 or k141_43_93
   Rhea 12132, 12133; MetaNetX MNXR96495

27. Cadmium (+2) transport in via permease (no H+) (CD2tpp)
   Cadmium [periplasm] → Cadmium [cytosol]
   Genes: k141_46_169
   Rhea 28707, 28708; MetaNetX MNXR96499

28. Cadmium (Cd+2) transport out via proton antiport (periplasm) (CD2t3pp)
   Cadmium [cytosol] + H+ [periplasm] → Cadmium [periplasm] + H+ [cytosol]
   Genes: k141_43_34
   Rhea 28739, 28740; MetaNetX MNXR96497

29. Chloride transport out via proton antiport (2:1) (periplasm) (CLt3_2pp)
   2 Chloride [cytosol] + H+ [periplasm] → 2 Chloride [periplasm] + H+ [cytosol]
   Genes: k141_65_84
   Rhea 29567, 29568; MetaNetX MNXR96796

30. Chloride ion transport in via diffusion (periplasm) (CLtipp)
   Chloride [periplasm] → Chloride [cytosol]
   Genes: k141_65_84

31. Cobalt (Co+2) ABC transporter (periplasm) (COBALT2abcpp)
   ATP [cytosol] + Co2+ [cytosol] + H2O [cytosol] → ADP [cytosol] + Co2+ [periplasm] + H+ [cytosol] + Phosphate [cytosol]
   Genes: k141_19_52 or k141_43_93 or k141_65_15
   Rhea 32779, 32780; MetaNetX MNXR96819

32. Cobalt transport in via permease (no H+) (COBALT2tpp)
   Co2+ [periplasm] → Co2+ [cytosol]
   Genes: k141_46_169 or k141_49_205
   Rhea 28578, 28579; MetaNetX MNXR96821

33. Cobalt (Co+2) transport out via proton antiport (periplasm) (COBALT2t3pp)
   Co2+ [cytosol] + H+ [periplasm] → Co2+ [periplasm] + H+ [cytosol]
   Genes: k141_43_34
   MetaNetX MNXR96820

34. Cobalt II transport via ABC system periplasm I (Cobalt2abcppI)
   ATP [cytosol] + Co2+ [periplasm] + H2O [cytosol] → ADP [cytosol] + Co2+ [cytosol] + H+ [cytosol] + Phosphate [cytosol]
   Genes: k141_43_88 or k141_65_15
   Rhea 32779, 32780; MetaNetX MNXR96862

35. Copper (Cu+2) ABC transporter (periplasm) (CU2abcpp), EC 3.6.3.4
   ATP [cytosol] + Copper [cytosol] + H2O [cytosol] → ADP [cytosol] + Copper [periplasm] + H+ [cytosol] + Phosphate [cytosol]
   Genes: k141_19_52 or k141_43_93
   Rhea 10376, 10377; MetaNetX MNXR96950

36. Copper transport in via permease (no H+) (CU2tpp)
   Copper [periplasm] → Copper [cytosol]
   Genes: k141_46_169
   Rhea 28703, 28704; MetaNetX MNXR96951

37. Potassium ABC transporter (periplasm) (Kabcpp), EC 3.6.3.10, 3.6.3.12
   ATP [cytosol] + H2O [cytosol] + Potassium [periplasm] → ADP [cytosol] + H+ [cytosol] + Potassium [cytosol] + Phosphate [cytosol]
   Genes: (k141_19_51 and k141_19_52) or (k141_19_51 and k141_19_52 and k141_19_53) or (k141_19_51 and k141_19_52 and k141_19_55)
   Rhea 16777, 16778; MetaNetX MNXR100657

38. Potassium transport out via proton antiport (periplasm) (Kt3pp)
   H+ [periplasm] + Potassium [cytosol] → H+ [cytosol] + Potassium [periplasm]
   Genes: k141_47_37 or k141_50_14
   Rhea 29467, 29468; MetaNetX MNXR100939

39. Potassium transport in via proton symport (periplasm) (Kt2pp)
   H+ [periplasm] + Potassium [periplasm] → H+ [cytosol] + Potassium [cytosol]
   Genes: k141_24_137 or k141_8_119 or k141_8_36 or (k141_24_137 and k141_8_119) or (k141_24_137 and k141_8_36)
   Rhea 28490, 28491; MetaNetX MNXR100951

40. Manganese (Mn+2) transport out via proton antiport (periplasm) (MN2t3pp)
   H+ [periplasm] + Manganese [cytosol] → H+ [cytosol] + Manganese [periplasm]
   Genes: k141_43_34
   MetaNetX MNXR101669

41. Manganese transport in via permease (no H+) (MN2tpp)
   Manganese [periplasm] → Manganese [cytosol]
   Genes: k141_46_169
   Rhea 28699, 28700; MetaNetX MNXR101670

42. Manganese Mn2 transport via ABC system periplasm (MNabc_1), EC 3.6.3.35
   ATP [cytosol] + H2O [cytosol] + Manganese [periplasm] → ADP [cytosol] + H+ [cytosol] + Manganese [cytosol] + Phosphate [cytosol]
   Genes: k141_24_202 or k141_38_79 or (k141_19_208 and k141_24_142) or (k141_24_142 and k141_24_202)
   Rhea 17365, 17366; MetaNetX MNXR101680

43. Nickle (Ni+2) ABC transporter (periplasm) (NI2abcpp), EC 3.6.3.24
   ATP [cytosol] + H2O [cytosol] + Nickel [cytosol] → ADP [cytosol] + H+ [cytosol] + Nickel [periplasm] + Phosphate [cytosol]
   Genes: k141_19_52 or k141_43_93
   Rhea 15557, 15558; MetaNetX MNXR101955

44. Nickel (+2) transport in via permease (no H+) (NI2tpp)
   Nickel [periplasm] → Nickel [cytosol]
   Genes: k141_49_205
   Rhea 29831, 29832; MetaNetX MNXR101958

45. Nickle (Ni+2) transport out via proton antiport (periplasm) (NI2t3pp)
   H+ [periplasm] + Nickel [cytosol] → H+ [cytosol] + Nickel [periplasm]
   Genes: k141_43_34
   MetaNetX MNXR101956

46. Nickel transport via ABC system (uptake, periplasm) (NI2uabcpp), EC 3.6.3.24
   ATP [cytosol] + H2O [cytosol] + Nickel [periplasm] → ADP [cytosol] + H+ [cytosol] + Nickel [cytosol] + Phosphate [cytosol]
   Genes: k141_56_2 or k141_65_15
   Rhea 15557, 15558; MetaNetX MNXR101959

47. Zinc (Zn+2) ABC transporter, efflux (periplasm) (ZN2abcpp), EC 3.6.3.5
   ATP [cytosol] + H2O [cytosol] + Zinc [cytosol] → ADP [cytosol] + H+ [cytosol] + Phosphate [cytosol] + Zinc [periplasm]
   Genes: k141_19_52 or k141_43_93
   Rhea 20621, 20622; MetaNetX MNXR105277

48. Zinc transport in via permease (no H+) (ZN2tpp)
   Zinc [periplasm] → Zinc [cytosol]
   Genes: k141_46_169
   Rhea 29351, 29352; MetaNetX MNXR105280

49. Zinc (Zn+2) transport out via proton antiport (periplasm) (ZN2t3pp)
   H+ [periplasm] + Zinc [cytosol] → H+ [cytosol] + Zinc [periplasm]
   Genes: k141_43_34
   Rhea 28839, 28840; MetaNetX MNXR105278

50. Zinc (Zn+2) transport via ABC system (periplasm) (ZNabcpp), EC 3.6.3.5
   ATP [cytosol] + H2O [cytosol] + Zinc [periplasm] → ADP [cytosol] + H+ [cytosol] + Phosphate [cytosol] + Zinc [cytosol]
   Genes: k141_24_202 or k141_38_79 or (k141_24_142 and k141_24_202)
   Rhea 29795, 29796; MetaNetX MNXR105281

Genes: k141_46_168, k141_19_52, k141_43_93, k141_43_34, k141_46_169, k141_65_84, k141_65_15, k141_49_205, k141_43_88, k141_58_44, k141_19_208, k141_24_142, k141_35_31, k141_49_45, k141_19_209, k141_24_46, k141_43_119, k141_19_51, k141_19_53, k141_19_55, k141_24_137, k141_8_119, k141_8_36, k141_47_37, k141_50_14, k141_33_20, k141_46_12, k141_24_202, k141_38_79, k141_46_46, k141_15_19, k141_46_83, k141_56_2, k141_15_6, k141_38_202, k141_41_29